Cardiolipin Biosynthesis CL(18:1(11Z)/16:0/22:6(4Z,7Z,10Z,13Z,16Z,19Z)/18:1(9Z)) (SMP0028456, PW029333)

Organism: Homo sapiens
Category: Metabolite Pathway / Metabolic

Summary
Cardiolipin (CL) is an important component of the inner mitochondrial membrane where it constitutes about 20% of the total lipid composition. It is essential for the optimal function of numerous enzymes that are involved in mitochondrial energy metabolism. (Wikipedia) Cardiolipin biosynthesis occurs mainly in the mitochondria, but there also exists an alternative synthesis route for CDP-diacylglycerol that takes place in the endoplasmic reticulum. This second route may supplement this pathway. All membrane-localized enzymes are coloured dark green in the image. First, dihydroxyacetone phosphate (or glycerone phosphate) from glycolysis is used by the cytosolic enzyme glycerol-3-phosphate dehydrogenase [NAD(+)] to synthesize sn-glycerol 3-phosphate. Second, the mitochondrial outer membrane enzyme glycerol-3-phosphate acyltransferase esterifies an acyl-group to the sn-1 position of sn-glycerol 3-phosphate to form 1-acyl-sn-glycerol 3-phosphate (lysophosphatidic acid or LPA). Third, the enzyme 1-acyl-sn-glycerol-3-phosphate acyltransferase converts LPA into phosphatidic acid (PA or 1,2-diacyl-sn-glycerol 3-phosphate) by esterifying an acyl-group to the sn-2 position of the glycerol backbone. PA is then transferred to the inner mitochondrial membrane to continue cardiolipin synthesis. Fourth, magnesium-dependent phosphatidate cytidylyltransferase catalyzes the conversion of PA into CDP-diacylglycerol. Fifth, CDP-diacylglycerol--glycerol-3-phosphate 3-phosphatidyltransferase synthesizes phosphatidylglycerophosphate (PGP). Sixth, phosphatidylglycerophosphatase and protein-tyrosine phosphatase dephosphorylates PGP to form phosphatidylglycerol (PG). Last, cardiolipin synthase catalyzes the synthesis of cardiolipin by transferring a phosphatidyl group from a second CDP-diacylglycerol to PG. It requires a divalent metal cation cofactor.

Steps
1. NADH + Dihydroxyacetone phosphate + Hydrogen Ion => NAD + Glycerol 3-phosphate; enzyme: Glycerol-3-phosphate dehydrogenase [NAD(+)], cytoplasmic (GPD1)
2. Glycerol 3-phosphate + cis-Vaccenoyl-CoA => Coenzyme A + LPA(18:1(11Z)/0:0); enzyme: Glycerol-3-phosphate acyltransferase 1, mitochondrial (GPAM)
3. Palmityl-CoA + LPA(18:1(11Z)/0:0) => Coenzyme A + PA(18:1(11Z)/16:0); enzyme: 1-acyl-sn-glycerol-3-phosphate acyltransferase epsilon (AGPAT5)
4. Cytidine triphosphate + PA(18:1(11Z)/16:0) => CDP-DG(18:1(11Z)/16:0) + Pyrophosphate; enzyme: Phosphatidate cytidylyltransferase 2 (CDS2); EC 2.7.7.41
5. CDP-DG(18:1(11Z)/16:0) + Glycerol 3-phosphate => Cytidine monophosphate + PGP(18:1(11Z)/16:0); enzyme: CDP-diacylglycerol--glycerol-3-phosphate 3-phosphatidyltransferase, mitochondrial (PGS1); EC 2.7.8.5
6. Water + PGP(18:1(11Z)/16:0) => PG(18:1(11Z)/16:0) + Phosphate; enzyme: Phosphatidylglycerophosphatase and protein-tyrosine phosphatase 1 (PTPMT1)
7. PG(18:1(11Z)/16:0) + CDP-DG(22:6(4Z,7Z,10Z,13Z,16Z,19Z)/18:1(9Z)) => CL(18:1(11Z)/16:0/22:6(4Z,7Z,10Z,13Z,16Z,19Z)/18:1(9Z)) + Cytidine monophosphate; enzyme: Cardiolipin synthase (CRLS1)

Linked pathways
Glycolysis via Dihydroxyacetone phosphate

Proteins
Phosphatidate cytidylyltransferase 2 (CDS2, O95674); Cardiolipin synthase (CRLS1, Q9UJA2); CDP-diacylglycerol--glycerol-3-phosphate 3-phosphatidyltransferase, mitochondrial (PGS1, Q32NB8); Glycerol-3-phosphate acyltransferase 1, mitochondrial (GPAM, Q9HCL2); Glycerol-3-phosphate dehydrogenase [NAD(+)], cytoplasmic (GPD1, P21695); Phosphatidylglycerophosphatase and protein-tyrosine phosphatase 1 (PTPMT1, Q8WUK0); 1-acyl-sn-glycerol-3-phosphate acyltransferase epsilon (AGPAT5, Q9NUQ2)

Metabolites
CDP-DG(18:1(11Z)/16:0); CDP-DG(22:6(4Z,7Z,10Z,13Z,16Z,19Z)/18:1(9Z)); CL(18:1(11Z)/16:0/22:6(4Z,7Z,10Z,13Z,16Z,19Z)/18:1(9Z)); Coenzyme A; Cytidine monophosphate; Cytidine triphosphate; Dihydroxyacetone phosphate; Glycerol 3-phosphate; Hydrogen Ion; LPA(18:1(11Z)/0:0); NAD; NADH; PA(18:1(11Z)/16:0); PG(18:1(11Z)/16:0); PGP(18:1(11Z)/16:0); Palmityl-CoA; Phosphate; Pyrophosphate; Water; cis-Vaccenoyl-CoA

References
PMID 16678169, PMID 21173190, PMID 22409430, PMID 18238778, PMID 16460752, PMID 24549054, PMID 7772607, PMID 14702039, PMID 17974005